1316408.3 (emmamglass/PATHGENN): Exchange and demand reactions
Organism: Streptococcus sp. HSISM1
44 reactions.

Boundary reactions, extracellular, both ways: L-Tryptophan; Co2+; Nicotinamide; HYXN; Mn2+; L-Histidine; Riboflavin; L-Arginine; L-Tyrosine; L-Lysine; Cytosine; Thyminose; Na+; Folate; L-Methionine; PAN; Mg; L-Cysteine; Fe2+; L-Leucine; L-Valine; BIOT; Cl-; Ca2+; L-Isoleucine; Pyridoxol; Phosphate; K+; L-Proline; L-Alanine; L-Asparagine; L-Aspartate; L-Glutamine; L-Glutamate; Glycine; L-Phenylalanine; L-Serine; L-Threonine; D-Glucose.
Boundary reactions, cytosol, both ways: NH3; Sulfite; Nitrite; N2.
Boundary reactions, cytosol, leaves the system: Biomass.